De Novo Triacylglycerol Biosynthesis TG(16:1(9Z)/18:2(9Z,12Z)/18:1(11Z)) (SMP0154575)

Organism: Bos taurus
Category: Metabolite Pathway / Metabolic
Propagated by homology from SMP0021442

Summary:
A triglyceride (TG, triacylglycerol, TAG, or triacylglyceride) is an ester derived from glycerol and three fatty acids. Triglycerides are the main constituents of body fat in humans and other animals, as well as vegetable fat. They are also present in the blood to enable the bidirectional transference of adipose fat and blood glucose from the liver, and are a major component of human skin oils. (Wikipedia) De novo biosynthesis of triglycerides is also known as the phosphatidic acid pathway, and it is mainly associated with the liver and adipose tissue. All membrane-localized enzymes are coloured dark green in the image. First, dihydroxyacetone phosphate (or glycerone phosphate) from glycolysis is used by the cytosolic enzyme glycerol-3-phosphate dehydrogenase [NAD(+)] to synthesize sn-glycerol 3-phosphate. Second, the mitochondrial outer membrane enzyme glycerol-3-phosphate acyltransferase esterifies an acyl-group to the sn-1 position of sn-glycerol 3-phosphate to form 1-acyl-sn-glycerol 3-phosphate (lysophosphatidic acid or LPA). The next three steps are localized to the endoplasmic reticulum membrane. The enzyme 1-acyl-sn-glycerol-3-phosphate acyltransferase converts LPA into phosphatidic acid (1,2-diacyl-sn-glycerol 3-phosphate) by esterifying an acyl-group to the sn-2 position of the glycerol backbone. Next, magnesium-dependent phosphatidate phosphatase catalyzes the conversion of phosphatidic acid into diacylglycerol. Last, the enzyme diacylglycerol O-acyltransferase synthesizes triacylglycerol from diacylglycerol and a fatty acyl-CoA.

Reactions among these elements:
1. Dihydroxyacetone phosphate + NADH => Glycerol 3-phosphate + NAD; catalyst: Glycerol-3-phosphate dehydrogenase [NAD(+)], cytoplasmic (GPD1)
2. Palmitoleyl-CoA + Glycerol 3-phosphate => Coenzyme A + LysoPA(16:1(9Z)/0:0); catalyst: Glycerol-3-phosphate acyltransferase (GNPAT), glycerol-3-phosphate acyltransferase
3. LysoPA(16:1(9Z)/0:0) + Linoleoyl-CoA => Coenzyme A + PA(16:1(9Z)/18:2(9Z,12Z)); catalyst: 1-Acyl-sn-glycerol-3-phosphate acyltransferase (AGPAT1)
4. PA(16:1(9Z)/18:2(9Z,12Z)) + Water => DG(16:1(9Z)/18:2(9Z,12Z)/0:0) + Phosphate; catalyst: Phosphatidate phosphatase
5. DG(16:1(9Z)/18:2(9Z,12Z)/0:0) + cis-Vaccenoyl-CoA => TG(16:1(9Z)/18:2(9Z,12Z)/18:1(11Z)) + Coenzyme A; catalyst: Diacylglycerol O-acyltransferase

Proteins:
Glycerol-3-phosphate dehydrogenase [NAD(+)], cytoplasmic (GPD1, Q5EA88)

Metabolites:
cis-Vaccenoyl-CoA; Coenzyme A; DG(16:1(9Z)/18:2(9Z,12Z)/0:0); Dihydroxyacetone phosphate; Glycerol 3-phosphate; Hydrogen Ion; Linoleoyl-CoA; LysoPA(16:1(9Z)/0:0); NAD; NADH; PA(16:1(9Z)/18:2(9Z,12Z)); Palmitoleyl-CoA; Phosphate; TG(16:1(9Z)/18:2(9Z,12Z)/18:1(11Z)); Water

References:
PMID 16305752, PMID 16276094, PMID 11860120, PMID 19393038, PMID 11827942, PMID 12077321